One subsystem of bin_151 (msysbio/microbetag), a genome-scale metabolic model of an organism or community that the file does not name: 3 reactions and 3 genes.
The model file names no subsystems; reactions are grouped by the subsystem or pathway that their identifiers have in BiGG, VMH, KEGG or MetaCyc, so a group may be only a fragment of its pathway.

reaction | equation | compartment | EC | gene rule | PMID
Cytochrome-c oxidase (2 protons translocated) periplasm | 2 Ferrocytochrome C [cytosol] + 4 H+ [cytosol] + 0.5 O2 [cytosol] -> 2 Ferricytochrome c [cytosol] + H2O [cytosol] + 2 H+ [periplasm] | several | 1.9.3.1 | - | -
Menaquinone cytochrome oxidoreductase (periplasmic) 3 proton translocated / 2e- | 2 Ferricytochrome c [cytosol] + H+ [cytosol] + Menaquinol 8 [cytosol] -> 2 Ferrocytochrome C [cytosol] + 3 H+ [periplasm] + Menaquinone 8 [cytosol] | several | - | c_000000291937_1 | -
Menaquinone:FAD oxidoreductase | FADH2 + Menaquinone 8 -> FAD + Menaquinol 8 | cytosol | - | c_000000143118_6 or (c_000000098716_4 and c_000000143118_6) | -

Subsystem: Energy Metabolism